One subsystem of Lactobacillus reuteri MM4-1A (opencobra/cobratoolbox), a genome-scale metabolic model of Limosilactobacillus reuteri MM4-1A: 117 reactions and 7 genes.

1. 2-methylpropionyl-ACPmalonyl-[acyl-carrier-protein] C-acyltransferase (decarboxylating)
   2-methylpropionyl-ACP,isobutyryl-ACP + H+ + Malonyl-[acyl-carrier protein] => 4-methyl-3-oxo-pentanoyl-ACP + acyl carrier protein + CO2  (cytosol)
   Genes: 548485.3.peg.1325 and 548485.3.peg.1329

2. 4-methyl-3-oxo-pentanoyl-ACPNADP+ oxidoreductase
   4-methyl-3-oxo-pentanoyl-ACP + H+ + NADPH <=> 4-methyl-3-hydroxy-pentanoyl-ACP + NADP+  (cytosol)
   Genes: 548485.3.peg.1326

3. 4-methyl-3-hydroxy-pentanoyl-ACP hydro-lyase
   4-methyl-3-hydroxy-pentanoyl-ACP => 4-methyl-trans-pent-2-enoyl-ACP + H2O  (cytosol)
   Genes: 548485.3.peg.1323 or 548485.3.peg.1331

4. 4-methyl-trans-pent-2-enoyl-ACPNAD+ oxidoreductase (A-specific)
   4-methyl-trans-pent-2-enoyl-ACP + H+ + NADH => 4-methyl-pentanoyl-ACP + NAD+  (cytosol)
   Genes: 548485.3.peg.1319

5. 4-methyl-pentanoyl-ACPmalonyl-[acyl-carrier-protein] C-acyltransferase (decarboxylating)
   4-methyl-pentanoyl-ACP + H+ + Malonyl-[acyl-carrier protein] => 6-methyl-3-oxo-heptanoyl-ACP + acyl carrier protein + CO2  (cytosol)
   Genes: 548485.3.peg.1325 and 548485.3.peg.1329

6. 6-methyl-3-oxo-heptanoyl-ACPNADP+ oxidoreductase
   6-methyl-3-oxo-heptanoyl-ACP + H+ + NADPH <=> 6-methyl-3-hydroxy-heptanoyl-ACP + NADP+  (cytosol)
   Genes: 548485.3.peg.1326

7. 6-methyl-3-hydroxy-heptanoyl-ACP hydro-lyase
   6-methyl-3-hydroxy-heptanoyl-ACP => 6-methyl-trans-hept-2-enoyl-ACP + H2O  (cytosol)
   Genes: 548485.3.peg.1323 or 548485.3.peg.1331

8. 6-methyl-trans-hept-2-enoyl-ACPNAD+ oxidoreductase (A-specific)
   6-methyl-trans-hept-2-enoyl-ACP + H+ + NADH => 6-methyl-heptanoyl-ACP + NAD+  (cytosol)
   Genes: 548485.3.peg.1319

9. 6-methyl-heptanoyl-ACPmalonyl-[acyl-carrier-protein] C-acyltransferase (decarboxylating)
   6-methyl-heptanoyl-ACP + H+ + Malonyl-[acyl-carrier protein] => 8-methyl-3-oxo-nonanoyl-ACP + acyl carrier protein + CO2  (cytosol)
   Genes: 548485.3.peg.1325 and 548485.3.peg.1329

10. 8-methyl-3-oxo-nonanoyl-ACPNADP+ oxidoreductase
   8-methyl-3-oxo-nonanoyl-ACP + H+ + NADPH <=> 8-methyl-3-hydroxy-nonanoyl-ACP + NADP+  (cytosol)
   Genes: 548485.3.peg.1326

11. 8-methyl-3-hydroxy-nonanoyl-ACP hydro-lyase
   8-methyl-3-hydroxy-nonanoyl-ACP => 8-methyl-trans-non-2-enoyl-ACP + H2O  (cytosol)
   Genes: 548485.3.peg.1323 or 548485.3.peg.1331

12. 8-methyl-trans-non-2-enoyl-ACPNAD+ oxidoreductase (A-specific)
   8-methyl-trans-non-2-enoyl-ACP + H+ + NADH => 8-methyl-nonanoyl-ACP + NAD+  (cytosol)
   Genes: 548485.3.peg.1319

13. 8-methyl-nonanoyl-ACPmalonyl-[acyl-carrier-protein] C-acyltransferase (decarboxylating)
   8-methyl-nonanoyl-ACP + H+ + Malonyl-[acyl-carrier protein] => 10-methyl-3-oxo-undecanoyl-ACP + acyl carrier protein + CO2  (cytosol)
   Genes: 548485.3.peg.1325 and 548485.3.peg.1329

14. 10-methyl-3-oxo-undecanoyl-ACPNADP+ oxidoreductase
   10-methyl-3-oxo-undecanoyl-ACP + H+ + NADPH <=> 10-methyl-3-hydroxy-undecanoyl-ACP + NADP+  (cytosol)
   Genes: 548485.3.peg.1326

15. 10-methyl-3-hydroxy-undecanoyl-ACP hydro-lyase
   10-methyl-3-hydroxy-undecanoyl-ACP => 10-methyl-trans-undec-2-enoyl-ACP + H2O  (cytosol)
   Genes: 548485.3.peg.1323 or 548485.3.peg.1331

16. 10-methyl-trans-undec-2-enoyl-ACPNAD+ oxidoreductase (A-specific)
   10-methyl-trans-undec-2-enoyl-ACP + H+ + NADH => 10-methyl-undecanoyl-ACP + NAD+  (cytosol)
   Genes: 548485.3.peg.1319

17. 10-methyl-undecanoyl-ACPmalonyl-[acyl-carrier-protein] C-acyltransferase (decarboxylating)
   10-methyl-undecanoyl-ACP + H+ + Malonyl-[acyl-carrier protein] => 12-methyl-3-oxo-tridecanoyl-ACP + acyl carrier protein + CO2  (cytosol)
   Genes: 548485.3.peg.1325 and 548485.3.peg.1329

18. 12-methyl-3-oxo-tridecanoyl-ACPNADP+ oxidoreductase
   12-methyl-3-oxo-tridecanoyl-ACP + H+ + NADPH <=> 12-methyl-3-hydroxy-tridecanoyl-ACP + NADP+  (cytosol)
   Genes: 548485.3.peg.1326

19. 12-methyl-3-hydroxy-tridecanoyl-ACP hydro-lyase
   12-methyl-3-hydroxy-tridecanoyl-ACP => 12-methyl-trans-tridec-2-enoyl-ACP + H2O  (cytosol)
   Genes: 548485.3.peg.1323 or 548485.3.peg.1331

20. 12-methyl-trans-tridec-2-enoyl-ACPNAD+ oxidoreductase (A-specific)
   12-methyl-trans-tridec-2-enoyl-ACP + H+ + NADH => 12-methyl-tridecanoyl-ACP + NAD+  (cytosol)
   Genes: 548485.3.peg.1319

21. 12-methyl-tridecanoyl-ACPmalonyl-[acyl-carrier-protein] C-acyltransferase (decarboxylating)
   12-methyl-tridecanoyl-ACP + H+ + Malonyl-[acyl-carrier protein] => 14-methyl-3-oxo-pentadecanoyl-ACP + acyl carrier protein + CO2  (cytosol)
   Genes: 548485.3.peg.1325 and 548485.3.peg.1329

22. 14-methyl-3-oxo-pentadecanoyl-ACPNADP+ oxidoreductase
   14-methyl-3-oxo-pentadecanoyl-ACP + H+ + NADPH <=> 14-methyl-3-hydroxy-pentadecanoyl-ACP + NADP+  (cytosol)
   Genes: 548485.3.peg.1326

23. 14-methyl-3-hydroxy-pentadecanoyl-ACP hydro-lyase
   14-methyl-3-hydroxy-pentadecanoyl-ACP => 14-methyl-trans-pentadec-2-enoyl-ACP + H2O  (cytosol)
   Genes: 548485.3.peg.1323 or 548485.3.peg.1331

24. 14-methyl-trans-pentadec-2-enoyl-ACPNAD+ oxidoreductase (A-specific)
   14-methyl-trans-pentadec-2-enoyl-ACP + H+ + NADH => 14-methyl-pentadecanoyl-ACP + NAD+  (cytosol)
   Genes: 548485.3.peg.1319

25. acyl-[acyl-carrier-protein] synthetase  (n-C18:0), EC 6.2.1.20
   acyl carrier protein + ATP + octadecanoate (n-C18:0) => AMP + Octadecanoyl-ACP (n-C18:0ACP) + Diphosphate  (cytosol)

26. acyl-[acyl-carrier-protein] synthetase  (n-C12:0), EC 6.2.1.
   acyl carrier protein + ATP + laurate => AMP + Dodecanoyl-ACP (n-C12:0ACP) + Diphosphate  (cytosol)

27. 3-oxoacyl-[acyl-carrier-protein] synthase (n-C14:0), EC 2.3.1.86
   Dodecanoyl-ACP (n-C12:0ACP) + H+ + Malonyl-[acyl-carrier protein] => 3-Oxotetradecanoyl-[acyl-carrier protein] + acyl carrier protein + CO2  (cytosol)
   Genes: 548485.3.peg.1325 and 548485.3.peg.1329

28. 3-oxoacyl-[acyl-carrier-protein] reductase (n-C14:0), EC 1.1.1.100, 2.3.1.-, 2.3.1.85
   3-Oxotetradecanoyl-[acyl-carrier protein] + H+ + NADPH <=> (R)-3-Hydroxytetradecanoyl-[acyl-carrier protein] + NADP+  (cytosol)
   Genes: 548485.3.peg.1326

29. 3-hydroxyacyl-[acyl-carrier-protein] dehydratase (n-C14:0), EC 2.3.1.-, 2.3.1.85, 2.3.1.86
   (R)-3-Hydroxytetradecanoyl-[acyl-carrier protein] => H2O + trans-Tetradec-2-enoyl-[acyl-carrier protein]  (cytosol)
   Genes: 548485.3.peg.1323 or 548485.3.peg.1331

30. enoyl-[acyl-carrier-protein] reductase (NADH) (n-C14:0), EC 2.3.1.-
   H+ + NADH + trans-Tetradec-2-enoyl-[acyl-carrier protein] => Myristoyl-ACP (n-C14:0ACP) + NAD+  (cytosol)
   Genes: 548485.3.peg.1319

31. 3-oxoacyl-[acyl-carrier-protein] synthase (n-C16:0), EC 2.3.1.86
   H+ + Malonyl-[acyl-carrier protein] + Myristoyl-ACP (n-C14:0ACP) => 3-Oxohexadecanoyl-[acyl-carrier protein] + acyl carrier protein + CO2  (cytosol)
   Genes: 548485.3.peg.1325 and 548485.3.peg.1329

32. 3-oxoacyl-[acyl-carrier-protein] reductase (n-C16:0), EC 1.1.1.100, 2.3.1.-, 2.3.1.85
   3-Oxohexadecanoyl-[acyl-carrier protein] + H+ + NADPH <=> R-3-hydroxypalmitoyl-[acyl-carrier protein] + NADP+  (cytosol)
   Genes: 548485.3.peg.1326

33. 3-hydroxyacyl-[acyl-carrier-protein] dehydratase (n-C16:0), EC 2.3.1.-, 2.3.1.85, 2.3.1.86
   R-3-hydroxypalmitoyl-[acyl-carrier protein] => H2O + trans-Hexadec-2-enoyl-[acyl-carrier protein]  (cytosol)
   Genes: 548485.3.peg.1323 or 548485.3.peg.1331

34. enoyl-[acyl-carrier-protein] reductase (NADH) (n-C16:0), EC 1.3.1.9
   H+ + NADH + trans-Hexadec-2-enoyl-[acyl-carrier protein] => NAD+ + Palmitoyl-ACP (n-C16:0ACP)  (cytosol)
   Genes: 548485.3.peg.1319

35. 3-oxoacyl-[acyl-carrier-protein] synthase (n-C18:0), EC 2.3.1.41
   H+ + Malonyl-[acyl-carrier protein] + Palmitoyl-ACP (n-C16:0ACP) => 3-Oxooctadecanoyl-[acyl-carrier protein] + acyl carrier protein + CO2  (cytosol)
   Genes: 548485.3.peg.1325 and 548485.3.peg.1329

36. 3-oxoacyl-[acyl-carrier-protein] reductase (n-C18:0), EC 1.1.1.100
   3-Oxooctadecanoyl-[acyl-carrier protein] + H+ + NADPH <=> (R)-3-Hydroxyoctadecanoyl-[acyl-carrier protein] + NADP+  (cytosol)
   Genes: 548485.3.peg.1326

37. 3-hydroxyacyl-[acyl-carrier-protein] dehydratase (n-C18:0), EC 2.3.1.-, 4.2.1.-, 4.2.1.61
   (R)-3-Hydroxyoctadecanoyl-[acyl-carrier protein] => H2O + trans-octadec-2-enoyl-[acyl-carrier protein]  (cytosol)
   Genes: 548485.3.peg.1323 or 548485.3.peg.1331

38. enoyl-[acyl-carrier-protein] reductase (NADH) (n-C18:0), EC 1.3.1.9
   H+ + NADH + trans-octadec-2-enoyl-[acyl-carrier protein] => NAD+ + Octadecanoyl-ACP (n-C18:0ACP)  (cytosol)
   Genes: 548485.3.peg.1319

39. 3-hydroxy-palmetoyl-ACP synthesis
   2 H+ + Malonyl-[acyl-carrier protein] + Myristoyl-ACP (n-C14:0ACP) + NADPH => R-3-hydroxypalmitoyl-[acyl-carrier protein] + acyl carrier protein + CO2 + NADP+  (cytosol)

40. 3-hydroxy-myristoyl-ACP synthesis
   Dodecanoyl-ACP (n-C12:0ACP) + 2 H+ + Malonyl-[acyl-carrier protein] + NADPH => (R)-3-Hydroxytetradecanoyl-[acyl-carrier protein] + acyl carrier protein + CO2 + NADP+  (cytosol)

41. 3-methylbutanoyl-ACPmalonyl-[acyl-carrier-protein] C-acyltransferase (decarboxylating)
   3-methylbutanoyl-ACP,isovaleryl-ACP + H+ + Malonyl-[acyl-carrier protein] => 5-methyl-3-oxo-hexanoyl-ACP + acyl carrier protein + CO2  (cytosol)
   Genes: 548485.3.peg.1325 and 548485.3.peg.1329

42. 5-methyl-3-oxo-hexanoyl-ACPNADP+ oxidoreductase
   5-methyl-3-oxo-hexanoyl-ACP + H+ + NADPH <=> 5-methyl-3-hydroxy-hexanoyl-ACP + NADP+  (cytosol)
   Genes: 548485.3.peg.1326

43. 5-methyl-3-hydroxy-hexanoyl-ACP hydro-lyase
   5-methyl-3-hydroxy-hexanoyl-ACP => 5-methyl-trans-hex-2-enoyl-ACP + H2O  (cytosol)
   Genes: 548485.3.peg.1323 or 548485.3.peg.1331

44. 5-methyl-trans-hex-2-enoyl-ACPNAD+ oxidoreductase (A-specific)
   5-methyl-trans-hex-2-enoyl-ACP + H+ + NADH => 5-methyl-hexanoyl-ACP + NAD+  (cytosol)
   Genes: 548485.3.peg.1319

45. 5-methyl-hexanoyl-ACPmalonyl-[acyl-carrier-protein] C-acyltransferase (decarboxylating)
   5-methyl-hexanoyl-ACP + H+ + Malonyl-[acyl-carrier protein] => 7-methyl-3-oxo-octanoyl-ACP + acyl carrier protein + CO2  (cytosol)
   Genes: 548485.3.peg.1325 and 548485.3.peg.1329

46. 7-methyl-3-oxo-octanoyl-ACPNADP+ oxidoreductase
   7-methyl-3-oxo-octanoyl-ACP + H+ + NADPH <=> 7-methyl-3-hydroxy-octanoyl-ACP + NADP+  (cytosol)
   Genes: 548485.3.peg.1326

47. 7-methyl-3-hydroxy-octanoyl-ACP hydro-lyase
   7-methyl-3-hydroxy-octanoyl-ACP => 7-methyl-trans-oct-2-enoyl-ACP + H2O  (cytosol)
   Genes: 548485.3.peg.1323 or 548485.3.peg.1331

48. 7-methyl-trans-oct-2-enoyl-ACPNAD+ oxidoreductase (A-specific)
   7-methyl-trans-oct-2-enoyl-ACP + H+ + NADH => 7-methyl-octanoyl-ACP + NAD+  (cytosol)
   Genes: 548485.3.peg.1319

49. 7-methyl-octanoyl-ACPmalonyl-[acyl-carrier-protein] C-acyltransferase (decarboxylating)
   7-methyl-octanoyl-ACP + H+ + Malonyl-[acyl-carrier protein] => 9-methyl-3-oxo-decanoyl-ACP + acyl carrier protein + CO2  (cytosol)
   Genes: 548485.3.peg.1325 and 548485.3.peg.1329

50. 9-methyl-3-oxo-decanoyl-ACPNADP+ oxidoreductase
   9-methyl-3-oxo-decanoyl-ACP + H+ + NADPH <=> 9-methyl-3-hydroxy-decanoyl-ACP + NADP+  (cytosol)
   Genes: 548485.3.peg.1326

51. 9-methyl-3-hydroxy-decanoyl-ACP hydro-lyase
   9-methyl-3-hydroxy-decanoyl-ACP => 9-methyl-trans-dec-2-enoyl-ACP + H2O  (cytosol)
   Genes: 548485.3.peg.1323 or 548485.3.peg.1331

52. 9-methyl-trans-dec-2-enoyl-ACPNAD+ oxidoreductase (A-specific)
   9-methyl-trans-dec-2-enoyl-ACP + H+ + NADH => 9-methyl-decanoyl-ACP + NAD+  (cytosol)
   Genes: 548485.3.peg.1319

53. 9-methyl-decanoyl-ACPmalonyl-[acyl-carrier-protein] C-acyltransferase (decarboxylating)
   9-methyl-decanoyl-ACP + H+ + Malonyl-[acyl-carrier protein] => 11-methyl-3-oxo-dodecanoyl-ACP + acyl carrier protein + CO2  (cytosol)
   Genes: 548485.3.peg.1325 and 548485.3.peg.1329

54. 11-methyl-3-oxo-dodecanoyl-ACPNADP+ oxidoreductase
   11-methyl-3-oxo-dodecanoyl-ACP + H+ + NADPH <=> 11-methyl-3-hydroxy-dodecanoyl-ACP + NADP+  (cytosol)
   Genes: 548485.3.peg.1326

55. 11-methyl-3-hydroxy-dodecanoyl-ACP hydro-lyase
   11-methyl-3-hydroxy-dodecanoyl-ACP => 11-methyl-trans-dodec-2-enoyl-ACP + H2O  (cytosol)
   Genes: 548485.3.peg.1323 or 548485.3.peg.1331

56. 11-methyl-trans-dodec-2-enoyl-ACPNAD+ oxidoreductase (A-specific)
   11-methyl-trans-dodec-2-enoyl-ACP + H+ + NADH => 11-methyl-dodecanoyl-ACP + NAD+  (cytosol)
   Genes: 548485.3.peg.1319

57. 11-methyl-dodecanoyl-ACPmalonyl-[acyl-carrier-protein] C-acyltransferase (decarboxylating)
   11-methyl-dodecanoyl-ACP + H+ + Malonyl-[acyl-carrier protein] => 13-methyl-3-oxo-tetra-decanoyl-ACP + acyl carrier protein + CO2  (cytosol)
   Genes: 548485.3.peg.1325 and 548485.3.peg.1329

58. 13-methyl-3-oxo-tetra-decanoyl-ACPNADP+ oxidoreductase
   13-methyl-3-oxo-tetra-decanoyl-ACP + H+ + NADPH <=> 13-methyl-3-hydroxy-tetra-decanoyl-ACP + NADP+  (cytosol)
   Genes: 548485.3.peg.1326

59. 13-methyl-3-hydroxy-tetra-decanoyl-ACP hydro-lyase
   13-methyl-3-hydroxy-tetra-decanoyl-ACP => 13-methyl-trans-tetra-dec-2-enoyl-ACP + H2O  (cytosol)
   Genes: 548485.3.peg.1323 or 548485.3.peg.1331

60. 13-methyl-trans-tetra-dec-2-enoyl-ACPNAD+ oxidoreductase (A-specific)
   13-methyl-trans-tetra-dec-2-enoyl-ACP + H+ + NADH => 13-methyl-tetra-decanoyl-ACP + NAD+  (cytosol)
   Genes: 548485.3.peg.1319

61. 13-methyl-tetra-decanoyl-ACPmalonyl-[acyl-carrier-protein] C-acyltransferase (decarboxylating)
   13-methyl-tetra-decanoyl-ACP + H+ + Malonyl-[acyl-carrier protein] => 15-methyl-3-oxo-hexa-decanoyl-ACP + acyl carrier protein + CO2  (cytosol)
   Genes: 548485.3.peg.1325 and 548485.3.peg.1329

62. 15-methyl-3-oxo-hexa-decanoyl-ACPNADP+ oxidoreductase
   15-methyl-3-oxo-hexa-decanoyl-ACP + H+ + NADPH <=> 15-methyl-3-hydroxy-hexa-decanoyl-ACP + NADP+  (cytosol)
   Genes: 548485.3.peg.1326

63. 15-methyl-3-hydroxy-hexa-decanoyl-ACP hydro-lyase
   15-methyl-3-hydroxy-hexa-decanoyl-ACP => 15-methyl-trans-hexa-dec-2-enoyl-ACP + H2O  (cytosol)
   Genes: 548485.3.peg.1323 or 548485.3.peg.1331

64. 15-methyl-trans-hexa-dec-2-enoyl-ACPNAD+ oxidoreductase (A-specific)
   15-methyl-trans-hexa-dec-2-enoyl-ACP + H+ + NADH => 15-methyl-hexa-decanoyl-ACP + NAD+  (cytosol)
   Genes: 548485.3.peg.1319

65. 4-methyl-3-oxo-hexanoyl-ACPmalonyl-[acyl-carrier-protein] C-acyltransferase (decarboxylating)
   2-methylbutanoyl-ACP,2-methylbutyryl-ACP + H+ + Malonyl-[acyl-carrier protein] => 4-methyl-3-oxo-hexanoyl-ACP + acyl carrier protein + CO2  (cytosol)
   Genes: 548485.3.peg.1325 and 548485.3.peg.1329

66. 4-methyl-3-oxo-hexanoyl-ACPNADP+ oxidoreductase
   4-methyl-3-oxo-hexanoyl-ACP + H+ + NADPH <=> 4-methyl-3-hydroxy-hexanoyl-ACP + NADP+  (cytosol)
   Genes: 548485.3.peg.1326

67. 4-methyl-3-hydroxy-hexanoyl-ACP hydro-lyase
   4-methyl-3-hydroxy-hexanoyl-ACP => 4-methyl-trans-hex-2-enoyl-ACP + H2O  (cytosol)
   Genes: 548485.3.peg.1323 or 548485.3.peg.1331

68. 4-methyl-trans-hex-2-enoyl-ACPNAD+ oxidoreductase (A-specific)
   4-methyl-trans-hex-2-enoyl-ACP + H+ + NADH => 4-methyl-hexanoyl-ACP + NAD+  (cytosol)
   Genes: 548485.3.peg.1319

69. 4-methyl-hexanoyl-ACPmalonyl-[acyl-carrier-protein] C-acyltransferase (decarboxylating)
   4-methyl-hexanoyl-ACP + H+ + Malonyl-[acyl-carrier protein] => 6-methyl-3-oxo-octanoyl-ACP + acyl carrier protein + CO2  (cytosol)
   Genes: 548485.3.peg.1325 and 548485.3.peg.1329

70. 6-methyl-3-oxo-octanoyl-ACPNADP+ oxidoreductase
   6-methyl-3-oxo-octanoyl-ACP + H+ + NADPH <=> 6-methyl-3-hydroxy-octanoyl-ACP + NADP+  (cytosol)
   Genes: 548485.3.peg.1326

71. 6-methyl-3-hydroxy-octanoyl-ACP hydro-lyase
   6-methyl-3-hydroxy-octanoyl-ACP => 6-methyl-trans-oct-2-enoyl-ACP + H2O  (cytosol)
   Genes: 548485.3.peg.1323 or 548485.3.peg.1331

72. 6-methyl-trans-oct-2-enoyl-ACPNAD+ oxidoreductase (A-specific)
   6-methyl-trans-oct-2-enoyl-ACP + H+ + NADH => 6-methyl-octanoyl-ACP + NAD+  (cytosol)
   Genes: 548485.3.peg.1319

73. 6-methyl-octanoyl-ACPmalonyl-[acyl-carrier-protein] C-acyltransferase (decarboxylating)
   6-methyl-octanoyl-ACP + H+ + Malonyl-[acyl-carrier protein] => 8-methyl-3-oxo-decanoyl-ACP + acyl carrier protein + CO2  (cytosol)
   Genes: 548485.3.peg.1325 and 548485.3.peg.1329

74. 8-methyl-3-oxo-decanoyl-ACPNADP+ oxidoreductase
   8-methyl-3-oxo-decanoyl-ACP + H+ + NADPH <=> 8-methyl-3-hydroxy-decanoyl-ACP + NADP+  (cytosol)
   Genes: 548485.3.peg.1326

75. 8-methyl-3-hydroxy-decanoyl-ACP hydro-lyase
   8-methyl-3-hydroxy-decanoyl-ACP => 8-methyl-trans-dec-2-enoyl-ACP + H2O  (cytosol)
   Genes: 548485.3.peg.1323 or 548485.3.peg.1331

76. 8-methyl-trans-dec-2-enoyl-ACPNAD+ oxidoreductase (A-specific)
   8-methyl-trans-dec-2-enoyl-ACP + H+ + NADH => 8-methyl-decanoyl-ACP + NAD+  (cytosol)
   Genes: 548485.3.peg.1319

77. 8-methyl-decanoyl-ACPmalonyl-[acyl-carrier-protein] C-acyltransferase (decarboxylating)
   8-methyl-decanoyl-ACP + H+ + Malonyl-[acyl-carrier protein] => 10-methyl-3-oxo-dodecanoyl-ACP + acyl carrier protein + CO2  (cytosol)
   Genes: 548485.3.peg.1325 and 548485.3.peg.1329

78. 10-methyl-3-oxo-dodecanoyl-ACPNADP+ oxidoreductase
   10-methyl-3-oxo-dodecanoyl-ACP + H+ + NADPH <=> 10-methyl-3-hydroxy-dodecanoyl-ACP + NADP+  (cytosol)
   Genes: 548485.3.peg.1326

79. 10-methyl-3-hydroxy-dodecanoyl-ACP hydro-lyase
   10-methyl-3-hydroxy-dodecanoyl-ACP => 10-methyl-trans-dodec-2-enoyl-ACP + H2O  (cytosol)
   Genes: 548485.3.peg.1323 or 548485.3.peg.1331

80. 10-methyl-trans-dodec-2-enoyl-ACPNAD+ oxidoreductase (A-specific)
   10-methyl-trans-dodec-2-enoyl-ACP + H+ + NADH => 10-methyl-dodecanoyl-ACP + NAD+  (cytosol)
   Genes: 548485.3.peg.1319

81. 10-methyl-dodecanoyl-ACPmalonyl-[acyl-carrier-protein] C-acyltransferase (decarboxylating)
   10-methyl-dodecanoyl-ACP + H+ + Malonyl-[acyl-carrier protein] => 12-methyl-3-oxo-tetra-decanoyl-ACP + acyl carrier protein + CO2  (cytosol)
   Genes: 548485.3.peg.1325 and 548485.3.peg.1329

82. 12-methyl-3-oxo-tetra-decanoyl-ACPNADP+ oxidoreductase
   12-methyl-3-oxo-tetra-decanoyl-ACP + H+ + NADPH <=> 12-methyl-3-hydroxy-tetra-decanoyl-ACP + NADP+  (cytosol)
   Genes: 548485.3.peg.1326

83. 12-methyl-3-hydroxy-tetra-decanoyl-ACP hydro-lyase
   12-methyl-3-hydroxy-tetra-decanoyl-ACP => 12-methyl-trans-tetra-dec-2-enoyl-ACP + H2O  (cytosol)
   Genes: 548485.3.peg.1323 or 548485.3.peg.1331

84. 12-methyl-trans-tetra-dec-2-enoyl-ACPNAD+ oxidoreductase (A-specific)
   12-methyl-trans-tetra-dec-2-enoyl-ACP + H+ + NADH => 12-methyl-tetra-decanoyl-ACP + NAD+  (cytosol)
   Genes: 548485.3.peg.1319

85. 12-methyl-tetra-decanoyl-ACPmalonyl-[acyl-carrier-protein] C-acyltransferase (decarboxylating)
   12-methyl-tetra-decanoyl-ACP + H+ + Malonyl-[acyl-carrier protein] => 14-methyl-3-oxo-hexa-decanoyl-ACP + acyl carrier protein + CO2  (cytosol)
   Genes: 548485.3.peg.1325 and 548485.3.peg.1329

86. 14-methyl-3-oxo-hexa-decanoyl-ACPNADP+ oxidoreductase
   14-methyl-3-oxo-hexa-decanoyl-ACP + H+ + NADPH <=> 14-methyl-3-hydroxy-hexa-decanoyl-ACP + NADP+  (cytosol)
   Genes: 548485.3.peg.1326

87. 14-methyl-3-hydroxy-hexa-decanoyl-ACP hydro-lyase
   14-methyl-3-hydroxy-hexa-decanoyl-ACP => 14-methyl-trans-hexa-dec-2-enoyl-ACP + H2O  (cytosol)
   Genes: 548485.3.peg.1323 or 548485.3.peg.1331

88. 14-methyl-trans-hexa-dec-2-enoyl-ACPNAD+ oxidoreductase (A-specific)
   14-methyl-trans-hexa-dec-2-enoyl-ACP + H+ + NADH => 14-methyl-hexa-decanoyl-ACP + NAD+  (cytosol)
   Genes: 548485.3.peg.1319

89. 3-hydroxyacyl-CoA dehydrogenase (acetoacetyl-CoA), EC 1.1.1.35
   Acetoacetyl-CoA + H+ + NADH <=> (S)-3-hydroxybutanoyl-CoA(4-) + NAD+  (cytosol)
   Genes: 548485.3.peg.47

90. 3-hydroxyacyl-CoA dehydrogenase (3-oxohexanoyl-CoA), EC 1.1.1.211, 1.1.1.35
   3-Oxohexanoyl-CoA + H+ + NADH <=> (S)-3-Hydroxyhexanoyl-CoA + NAD+  (cytosol)
   Genes: 548485.3.peg.47

91. 3-hydroxyacyl-CoA dehydrogenase (3-oxooctanoyl-CoA), EC 1.1.1.211, 1.1.1.35
   3-Oxooctanoyl-CoA + H+ + NADH <=> (S)-3-Hydroxyoctanoyl-CoA + NAD+  (cytosol)
   Genes: 548485.3.peg.47

92. 3-hydroxyacyl-CoA dehydrogenase (3-oxodecanoyl-CoA), EC 1.1.1.211, 1.1.1.35
   3-Oxodecanoyl-CoA + H+ + NADH <=> (S)-3-Hydroxydecanoyl-CoA + NAD+  (cytosol)
   Genes: 548485.3.peg.47

93. 3-hydroxyacyl-CoA dehydrogenase (3-oxododecanoyl-CoA), EC 1.1.1.211, 1.1.1.35
   3-Oxododecanoyl-CoA + H+ + NADH <=> (S)-3-Hydroxydodecanoyl-CoA + NAD+  (cytosol)
   Genes: 548485.3.peg.47

94. 3-hydroxyacyl-CoA dehydrogenase (3-oxotetradecanoyl-CoA), EC 1.1.1.211, 1.1.1.35
   3-Oxotetradecanoyl-CoA + H+ + NADH <=> (S)-3-Hydroxytetradecanoyl-CoA + NAD+  (cytosol)
   Genes: 548485.3.peg.47

95. 3-hydroxyacyl-CoA dehydrogenase (3-oxohexadecanoyl-CoA), EC 1.1.1.211, 1.1.1.35
   3-oxopalmitoyl-CoA(4-) + H+ + NADH <=> (S)-3-Hydroxyhexadecanoyl-CoA + NAD+  (cytosol)
   Genes: 548485.3.peg.47

96. 3-hydroxyacyl-CoA dehydrogenase (2-Methylacetoacetyl-CoA), EC 1.1.1.178, 1.1.1.35
   (2S,3S)-3-hydroxy-2-methylbutanoyl-CoA(4-) + NAD+ <=> 2-methylacetoacetyl-CoA(4-) + H+ + NADH  (cytosol)
   Genes: 548485.3.peg.47

97. 3-hydroxyadipyl-CoA dehydrogenase (NADH), EC 1.1.1.157, 1.1.1.35
   (3S)-3-Hydroxyadipyl-CoA + NAD+ => H+ + NADH + 3-Oxoadipyl-CoA  (cytosol)
   Genes: 548485.3.peg.47

98. beta-ketoacyl-ACP synthase, EC 2.3.1.-, 2.3.1.179, 2.3.1.180
   Acetyl-ACP + H+ + Malonyl-[acyl-carrier protein] => acyl carrier protein + Acetoacetyl-ACP + CO2  (cytosol)
   Genes: 548485.3.peg.1325 and 548485.3.peg.1329

99. 3-oxoacyl-[acyl-carrier-protein] reductase (n-C4:0), EC 1.1.1.100
   Acetoacetyl-ACP + H+ + NADPH <=> (3R)-3-Hydroxyacyl-[acyl-carrier protein] + NADP+  (cytosol)
   Genes: 548485.3.peg.1326

100. 3-hydroxyacyl-[acyl-carrier-protein] dehydratase (n-C4:0), EC 4.2.1.58
   (3R)-3-Hydroxyacyl-[acyl-carrier protein] => But-2-enoyl-[acyl-carrier protein] + H2O  (cytosol)
   Genes: 548485.3.peg.1323 or 548485.3.peg.1331

101. enoyl-[acyl-carrier-protein] reductase (NADH) (n-C4:0), EC 2.3.1.-
   But-2-enoyl-[acyl-carrier protein] + H+ + NADH => Butyryl-ACP (n-C4:0ACP) + NAD+  (cytosol)
   Genes: 548485.3.peg.1319

102. 3-oxoacyl-[acyl-carrier-protein] synthase (n-C6:0), EC 2.3.1.86
   Butyryl-ACP (n-C4:0ACP) + H+ + Malonyl-[acyl-carrier protein] => 3-Oxohexanoyl-[acyl-carrier protein] + acyl carrier protein + CO2  (cytosol)
   Genes: 548485.3.peg.1325 and 548485.3.peg.1329

103. 3-oxoacyl-[acyl-carrier-protein] reductase (n-C6:0), EC 1.1.1.100, 2.3.1.-, 2.3.1.85
   3-Oxohexanoyl-[acyl-carrier protein] + H+ + NADPH <=> (R)-3-Hydroxyhexanoyl-[acyl-carrier protein] + NADP+  (cytosol)
   Genes: 548485.3.peg.1326

104. 3-hydroxyacyl-[acyl-carrier-protein] dehydratase (n-C6:0), EC 2.3.1.-, 2.3.1.85, 2.3.1.86
   (R)-3-Hydroxyhexanoyl-[acyl-carrier protein] => H2O + trans-Hex-2-enoyl-[acyl-carrier protein]  (cytosol)
   Genes: 548485.3.peg.1323 or 548485.3.peg.1331

105. enoyl-[acyl-carrier-protein] reductase (NADH) (n-C6:0), EC 2.3.1.-
   H+ + NADH + trans-Hex-2-enoyl-[acyl-carrier protein] => Hexanoyl-ACP (n-C6:0ACP) + NAD+  (cytosol)
   Genes: 548485.3.peg.1319

106. 3-oxoacyl-[acyl-carrier-protein] synthase (n-C8:0), EC 2.3.1.86
   H+ + Hexanoyl-ACP (n-C6:0ACP) + Malonyl-[acyl-carrier protein] => 3-Oxooctanoyl-[acyl-carrier protein] + acyl carrier protein + CO2  (cytosol)
   Genes: 548485.3.peg.1325 and 548485.3.peg.1329

107. 3-oxoacyl-[acyl-carrier-protein] reductase (n-C8:0), EC 1.1.1.100, 2.3.1.-, 2.3.1.85
   3-Oxooctanoyl-[acyl-carrier protein] + H+ + NADPH <=> (R)-3-Hydroxyoctanoyl-[acyl-carrier protein] + NADP+  (cytosol)
   Genes: 548485.3.peg.1326

108. 3-hydroxyacyl-[acyl-carrier-protein] dehydratase (n-C8:0), EC 2.3.1.-, 2.3.1.85, 2.3.1.86
   (R)-3-Hydroxyoctanoyl-[acyl-carrier protein] => H2O + trans-Oct-2-enoyl-[acyl-carrier protein]  (cytosol)
   Genes: 548485.3.peg.1323 or 548485.3.peg.1331

109. enoyl-[acyl-carrier-protein] reductase (NADH) (n-C8:0), EC 2.3.1.-
   H+ + NADH + trans-Oct-2-enoyl-[acyl-carrier protein] => NAD+ + Octanoyl-ACP (n-C8:0ACP)  (cytosol)
   Genes: 548485.3.peg.1319

110. 3-oxoacyl-[acyl-carrier-protein] synthase (n-C10:0), EC 2.3.1.86
   H+ + Malonyl-[acyl-carrier protein] + Octanoyl-ACP (n-C8:0ACP) => 3-Oxodecanoyl-[acyl-carrier protein] + acyl carrier protein + CO2  (cytosol)
   Genes: 548485.3.peg.1325 and 548485.3.peg.1329

111. 3-oxoacyl-[acyl-carrier-protein] reductase (n-C10:0), EC 1.1.1.100, 2.3.1.-, 2.3.1.85
   3-Oxodecanoyl-[acyl-carrier protein] + H+ + NADPH <=> (R)-3-Hydroxydecanoyl-[acyl-carrier protein] + NADP+  (cytosol)
   Genes: 548485.3.peg.1326

112. 3-hydroxyacyl-[acyl-carrier-protein] dehydratase (n-C10:0), EC 2.3.1.-, 2.3.1.85, 2.3.1.86
   (R)-3-Hydroxydecanoyl-[acyl-carrier protein] => H2O + trans-Dec-2-enoyl-[acyl-carrier protein]  (cytosol)
   Genes: 548485.3.peg.1323 or 548485.3.peg.1331

113. enoyl-[acyl-carrier-protein] reductase (NADH) (n-C10:0), EC 2.3.1.-
   H+ + NADH + trans-Dec-2-enoyl-[acyl-carrier protein] => Decanoyl-ACP (n-C10:0ACP) + NAD+  (cytosol)
   Genes: 548485.3.peg.1319

114. 3-oxoacyl-[acyl-carrier-protein] synthase (n-C12:0), EC 2.3.1.86
   Decanoyl-ACP (n-C10:0ACP) + H+ + Malonyl-[acyl-carrier protein] => 3-Oxododecanoyl-[acyl-carrier protein] + acyl carrier protein + CO2  (cytosol)
   Genes: 548485.3.peg.1325 and 548485.3.peg.1329

115. 3-oxoacyl-[acyl-carrier-protein] reductase (n-C12:0), EC 1.1.1.100, 2.3.1.-, 2.3.1.85
   3-Oxododecanoyl-[acyl-carrier protein] + H+ + NADPH <=> (R)-3-Hydroxydodecanoyl-[acyl-carrier protein] + NADP+  (cytosol)
   Genes: 548485.3.peg.1326

116. 3-hydroxyacyl-[acyl-carrier-protein] dehydratase (n-C12:0), EC 2.3.1.-, 2.3.1.85, 2.3.1.86
   (R)-3-Hydroxydodecanoyl-[acyl-carrier protein] => H2O + trans-Dodec-2-enoyl-[acyl-carrier protein]  (cytosol)
   Genes: 548485.3.peg.1323 or 548485.3.peg.1331

117. enoyl-[acyl-carrier-protein] reductase (NADH) (n-C12:0), EC 2.3.1.-
   H+ + NADH + trans-Dodec-2-enoyl-[acyl-carrier protein] => Dodecanoyl-ACP (n-C12:0ACP) + NAD+  (cytosol)
   Genes: 548485.3.peg.1319

Genes: 548485.3.peg.1323, 548485.3.peg.1331, 548485.3.peg.1326, 548485.3.peg.1325, 548485.3.peg.1329, 548485.3.peg.1319, 548485.3.peg.47

Subsystem: Fatty acid synthesis